smallmodel (opencobra/cobratoolbox): Pyrimidine synthesis
Organism: an organism or community that the file does not name
4 reactions.
The model file names no subsystems; reactions are grouped by the subsystem or pathway that their identifiers have in BiGG, VMH, KEGG or MetaCyc, so a group may be only a fragment of its pathway.

- DATP C10H12N5O12P3 + DTMP C10H13N2O8P <=> DADP C10H12N5O9P2 + DTDP C10H13N2O11P2 in the mitochondrion. dTMP Kinase, no gene assigned.
- DATP C10H12N5O12P3 + DTDP C10H13N2O11P2 <=> DADP C10H12N5O9P2 + DTTP C10H13N2O14P3 in the mitochondrion. Nucleoside-Diphosphate Kinase, no gene assigned.
- DGTP C10H12N5O13P3 + Deoxyuridine <=> DGDP C10H12N5O10P2 + DUMP C9H11N2O8P in the mitochondrion. Thymidine Kinase, no gene assigned.
- ATP C10H12N5O13P3 + DTMP C10H13N2O8P => ADP C10H12N5O10P2 + DTDP C10H13N2O11P2 in the mitochondrion. dTMP Kinase in Mitochondria (EC 2.7.4.12, 2.7.4.13, 2.7.4.9), no gene assigned.